Vitamin B12 metabolism in Limosilactobacillus vaginalis
Subsystem of Limosilactobacillus_vaginalis_MAG_02_testmultiplegenomes (TheMEMOLab/SalmonMicrobialGenomeAtlas_SMGA), a genome-scale metabolic model of Limosilactobacillus vaginalis. It holds 8 reactions.

1. Cobinamide adenyltransferase, EC 2.5.1.17
   ATP + Cobinamide + H+ <-> Adenosyl cobinamide + triphosphate(5-)  (cytosol)

2. Adenosyl cobinamide kinase, EC 2.7.1.156
   Adenosyl cobinamide + ATP -> Adenosyl cobinamide phosphate + ADP + H+  (cytosol)

3. Adenosyl cobinamide phosphate guanyltransferase, EC 2.7.7.62
   Adenosyl cobinamide phosphate + GTP + H+ -> Adenosine-GDP-cobinamide + Diphosphate  (cytosol)

4. Adenosylcobalamin 5-phosphate synthase, EC 2.7.8.26
   Adenosine-GDP-cobinamide + N1-(alpha-D-ribosyl)-5,6-dimethylbenzimidazole -> Adenosylcobalamin + GMP + H+  (cytosol)

5. alpha-ribazole 5-phosphate phosphatase, EC 3.1.3.73
   N1-(5-Phospho-alpha-D-ribosyl)-5,6-dimethylbenzimidazole + H2O -> phosphate + N1-(alpha-D-ribosyl)-5,6-dimethylbenzimidazole  (cytosol)

6. uroporphyrinogen methyltransferase, EC 2.1.1.107
   2 S-Adenosyl-L-methionine + Uroporphyrinogen III -> 2 S-Adenosyl-L-homocysteine + dihydrosirohydrochlorin + H+  (cytosol)

7. sirohydrochlorin dehydrogenase (NAD), EC 1.3.1.76
   dihydrosirohydrochlorin + NAD+ -> H+ + NADH + sirohydrochlorin  (cytosol)

8. sirohydrochlorin ferrochelatase, EC 4.99.1.4
   Fe2+ + sirohydrochlorin -> 3 H+ + Siroheme  (cytosol)